One subsystem of bin_41 (msysbio/microbetag), a genome-scale metabolic model of an organism or community that the file does not name: 31 reactions and 26 genes.
The model file names no subsystems; reactions are grouped by the subsystem or pathway that their identifiers have in BiGG, VMH, KEGG or MetaCyc, so a group may be only a fragment of its pathway.

- (2E)-Decenoyl-[acp] + NADH + 2 H+ → Decanoyl-ACP + NAD in the cytosol. Decanoyl-[acyl-carrier protein]:malonyl-CoA C-acyltransferase(decarboxylating, oxoacyl- and enoyl-reducing) (EC 1.3.1.9, 2.3.1.86), encoded by bin_41.peg.3880.
- Decanoyl-ACP + Malonyl-acyl-carrierprotein- → 3-oxododecanoyl-acp + CO2 + ACP in the cytosol. Decanoyl-[acyl-carrier protein]:malonyl-[acyl-carrier-protein] C-acyltransferase (decarboxylating) (EC 2.3.1.179, 2.3.1.180, 2.3.1.41), encoded by bin_41.peg.7931 or bin_41.peg.1571 or bin_41.peg.6778 or bin_41.peg.2530.
- NADP + D-3-Hydroxydodecanoyl-[acp] ⇌ NADPH + 3-oxododecanoyl-acp in the cytosol. (3R)-3-Hydroxydodecanoyl-[acyl-carrier-protein]:NADP+ oxidoreductase (EC 1.1.1.100, 2.3.1.85, 2.3.1.86), encoded by bin_41.peg.4203.
- H+ + Malonyl-CoA + ACP ⇌ Malonyl-acyl-carrierprotein- + CoA in the cytosol. Malonyl-CoA:[acyl-carrier-protein] S-malonyltransferase (EC 2.3.1.39, 2.3.1.85, 2.3.1.86), encoded by bin_41.peg.4198 or bin_41.peg.4204.
- Octanoyl-ACP + Malonyl-acyl-carrierprotein- → 3-oxodecanoyl-acp + CO2 + ACP in the cytosol. Octanoyl-[acyl-carrier protein]:malonyl-[acyl-carrier-protein] C-acyltransferase (decarboxylating) (EC 2.3.1.179, 2.3.1.180, 2.3.1.41), encoded by bin_41.peg.7931 or bin_41.peg.1571 or bin_41.peg.6778 or bin_41.peg.2530.
- (R)-3-Hydroxydecanoyl-[acyl-carrier protein] + NADP ⇌ NADPH + H+ + 3-oxodecanoyl-acp in the cytosol. (3R)-3-Hydroxydecanoyl-[acyl-carrier-protein]:NADP+ oxidoreductase (EC 1.1.1.100, 2.3.1.85, 2.3.1.86), encoded by bin_41.peg.4203.
- Acetyl-CoA + ACP ⇌ Acetyl-ACP + CoA in the cytosol. acetyl-CoA:[acyl-carrier-protein] S-acetyltransferase (EC 2.3.1.179, 2.3.1.180, 2.3.1.38), encoded by bin_41.peg.4198.
- Malonyl-acyl-carrierprotein- + Acetyl-ACP → CO2 + Acetoacetyl-ACP + ACP in the cytosol. Acyl-[acyl-carrier-protein]:malonyl-[acyl-carrier-protein] C-acyltransferase (decarboxylating) (EC 2.3.1.179, 2.3.1.180, 2.3.1.41), encoded by bin_41.peg.7931 or bin_41.peg.1571 or bin_41.peg.6778 or bin_41.peg.2530.
- NADP + (R)-3-Hydroxybutanoyl-[acyl-carrier protein] ⇌ Acetoacetyl-ACP + NADPH in the cytosol. (3R)-3-Hydroxybutanoyl-[acyl-carrier protein]:NADP+ oxidoreductase (EC 1.1.1.100, 2.3.1.85, 2.3.1.86), encoded by bin_41.peg.4203.
- Dodecanoyl-ACP + Malonyl-acyl-carrierprotein- → 3-oxotetradecanoyl-acp + CO2 + ACP in the cytosol. dodecanoyl-[acyl-carrier-protein]:malonyl-[acyl-carrier-protein] C-acyltransferase (decarboxylating) (EC 2.3.1.179, 2.3.1.180, 2.3.1.41), encoded by bin_41.peg.7931 or bin_41.peg.1571 or bin_41.peg.6778 or bin_41.peg.2530.
- NADP + HMA ⇌ NADPH + 3-oxotetradecanoyl-acp in the cytosol. (3R)-3-Hydroxytetradecanoyl-[acyl-carrier-protein]:NADP+ oxidoreductase (EC 1.1.1.100, 2.3.1.85, 2.3.1.86), encoded by bin_41.peg.4203.
- Butyryl-ACP + Malonyl-acyl-carrierprotein- → 3-Oxohexanoyl-[acp] + CO2 + ACP in the cytosol. butyryl-[acyl-carrier protein]:malonyl-[acyl-carrier-protein] C-acyltransferase (decarboxylating) (EC 2.3.1.179, 2.3.1.180, 2.3.1.41), encoded by bin_41.peg.7931 or bin_41.peg.1571 or bin_41.peg.6778 or bin_41.peg.2530.
- NADP + D-3-Hydroxyhexanoyl-[acp] ⇌ NADPH + 3-Oxohexanoyl-[acp] in the cytosol. (3R)-3-Hydroxyhexanoyl-[acyl-carrier-protein]:NADP+ oxidoreductase (EC 1.1.1.100, 2.3.1.85, 2.3.1.86), encoded by bin_41.peg.4203.
- Myristoyl-ACP + Malonyl-acyl-carrierprotein- → CO2 + 3-oxohexadecanoyl-acp + ACP in the cytosol. Tetradecanoyl-[acyl-carrier protein]:malonyl-[acyl-carrier-protein] C-acyltransferase (decarboxylating) (EC 2.3.1.179, 2.3.1.180, 2.3.1.41), encoded by bin_41.peg.7931 or bin_41.peg.1571 or bin_41.peg.6778 or bin_41.peg.2530.
- R-3-hydroxypalmitoyl-acyl-carrierprotein- + NADP ⇌ 3-oxohexadecanoyl-acp + NADPH in the cytosol. (3R)-3-Hydroxypalmitoyl-[acyl-carrier-protein]:NADP+ oxidoreductase (EC 1.1.1.100, 2.3.1.85, 2.3.1.86), encoded by bin_41.peg.4203.
- H+ + Hexanoyl-ACP + Malonyl-acyl-carrierprotein- → CO2 + 3-oxooctanoyl-acp + ACP in the cytosol. hexanoyl-[acyl-carrier protein]:malonyl-[acyl-carrier-protein] C-acyltransferase (decarboxylating) (EC 2.3.1.179, 2.3.1.180, 2.3.1.41), encoded by bin_41.peg.7931 or bin_41.peg.1571 or bin_41.peg.6778 or bin_41.peg.2530.
- (R)-3-Hydroxyoctanoyl-[acyl-carrier protein] + NADP ⇌ 3-oxooctanoyl-acp + NADPH + H+ in the cytosol. (3R)-3-Hydroxyoctanoyl-[acyl-carrier-protein]:NADP+ oxidoreductase (EC 1.1.1.100, 2.3.1.85, 2.3.1.86), encoded by bin_41.peg.4203.
- Acetyl-CoA + Malonyl-acyl-carrierprotein- → CoA + CO2 + Acetoacetyl-ACP in the cytosol. FabH (EC 2.3.1.180), encoded by bin_41.peg.2560.
- (R)-3-Hydroxybutanoyl-[acyl-carrier protein] ⇌ But-2-enoyl-[acyl-carrier protein] + H2O in the cytosol. (3R)-3-Hydroxybutanoyl-[acyl-carrier-protein] hydro-lyase (EC 4.2.1.58), encoded by bin_41.peg.4463.
- NADH + 2 H+ + But-2-enoyl-[acyl-carrier protein] → Butyryl-ACP + NAD in the cytosol. Butyryl-[acyl-carrier protein]:malonyl-CoA C-acyltransferase(decarboxylating, oxoacyl- and enoyl-reducing) (EC 1.3.1.9, 2.3.1.86), encoded by bin_41.peg.3880.
- D-3-Hydroxydodecanoyl-[acp] ⇌ (2E)-Dodecenoyl-[acp] + H2O in the cytosol. (3R)-3-Hydroxybutanoyl-[acyl-carrier-protein] hydro-lyase (EC 2.3.1.85, 2.3.1.86, 4.2.1.58), encoded by bin_41.peg.4463.
- NADH + 2 H+ + (2E)-Dodecenoyl-[acp] → NAD + Dodecanoyl-ACP in the cytosol. Dodecanoyl-[acyl-carrier protein]:malonyl-CoA C-acyltransferase(decarboxylating, oxoacyl- and enoyl-reducing) (EC 1.3.1.9, 2.3.1.86), encoded by bin_41.peg.3880.
- (2E)-Hexadecenoyl-[acp] + NADH + H+ → NAD + hexadecanoyl-acp in the cytosol. Hexadecanoyl-[acyl-carrier protein]:malonyl-CoA C-acyltransferase(decarboxylating, oxoacyl- and enoyl-reducing) (EC 1.3.1.9, 2.3.1.86), encoded by bin_41.peg.3880.
- ATP + Acetyl-CoA + H2CO3 → ADP + Phosphate + H+ + Malonyl-CoA in the cytosol. Acetyl-CoA:carbon-dioxide ligase (ADP-forming) (EC 6.4.1.2), encoded by bin_41.peg.207 or bin_41.peg.627 or bin_41.peg.628 or bin_41.peg.207 or bin_41.peg.5803.
- ATP + CoA + Palmitate → PPi + AMP + H+ + Palmitoyl-CoA in the cytosol. Palmitate:CoA ligase (AMP-forming) (EC 6.2.1.3), encoded by bin_41.peg.5277 or bin_41.peg.4359 or bin_41.peg.3300 or bin_41.peg.5074 or bin_41.peg.4372 or bin_41.peg.6264 or bin_41.peg.3146 or bin_41.peg.6859 or bin_41.peg.5585 or bin_41.peg.6295 or bin_41.peg.1950 or bin_41.peg.7346.
- D-3-Hydroxyhexanoyl-[acp] ⇌ H2O + (2E)-Hexenoyl-[acp] in the cytosol. (3R)-3-Hydroxybutanoyl-[acyl-carrier-protein] hydro-lyase (EC 2.3.1.85, 2.3.1.86, 4.2.1.58), encoded by bin_41.peg.4463.
- (2E)-Hexenoyl-[acp] + NADH + H+ → Hexanoyl-ACP + NAD in the cytosol. Hexanoyl-[acyl-carrier protein]:malonyl-CoA C-acyltransferase(decarboxylating, oxoacyl- and enoyl-reducing) (EC 1.3.1.9, 2.3.1.86), encoded by bin_41.peg.3880.
- (R)-3-Hydroxyoctanoyl-[acyl-carrier protein] ⇌ H2O + (2E)-Octenoyl-[acp] in the cytosol. (3R)-3-Hydroxybutanoyl-[acyl-carrier-protein] hydro-lyase (EC 2.3.1.85, 2.3.1.86, 4.2.1.58), encoded by bin_41.peg.4463.
- (2E)-Octenoyl-[acp] + NADH + H+ → Octanoyl-ACP + NAD in the cytosol. Octanoyl-[acyl-carrier protein]:malonyl-CoA C-acyltransferase(decarboxylating, oxoacyl- and enoyl-reducing) (EC 1.3.1.9, 2.3.1.86), encoded by bin_41.peg.3880.
- HMA ⇌ H2O + (2E)-Tetradecenoyl-[acp] in the cytosol. (3R)-3-Hydroxypalmitoyl-[acyl-carrier-protein] hydro-lyase (EC 2.3.1.85, 2.3.1.86, 4.2.1.59), encoded by bin_41.peg.4463.
- (2E)-Tetradecenoyl-[acp] + NADH + 2 H+ → Myristoyl-ACP + NAD in the cytosol. Tetradecanoyl-[acyl-carrier protein]:malonyl-CoA C-acyltransferase(decarboxylating, oxoacyl- and enoyl-reducing) (EC 1.3.1.9, 2.3.1.86), encoded by bin_41.peg.3880.

Subsystem: Fatty acid biosynthesis